One subsystem of KBase model GCF_000174395.2, a genome-scale metabolic model of Enterococcus faecium DO: 6 reactions and 3 genes.
The model file names no subsystems; reactions are grouped by the subsystem or pathway that their identifiers have in BiGG, VMH, KEGG or MetaCyc, so a group may be only a fragment of its pathway.

1. ATP:4-amino-5-hydroxymethyl-2-methylpyrimidine 5-phosphotransferase, EC 2.7.1.49
   ATP + Toxopyrimidine ⇌ ADP + H+ + 4-Amino-5-phosphomethyl-2-methylpyrimidine  (cytosol)
   Genes: HMPREF0351_11067

2. ATP:4-amino-2-methyl-5-phosphomethylpyrimidine phosphotransferase, EC 2.7.4.7
   ATP + H+ + 4-Amino-5-phosphomethyl-2-methylpyrimidine ⇌ ADP + 4-Amino-2-methyl-5-diphosphomethylpyrimidine  (cytosol)
   Genes: HMPREF0351_11067

3. 2-methyl-4-amino-5-hydroxymethylpyrimidine-diphosphate:4-methyl-5-(2-phosphoethyl)-thiazole 2-methyl-4-aminopyridine-5-methenyltransferase, EC 2.5.1.3
   4-Methyl-5--2-phosphoethyl-thiazole + 4-Amino-2-methyl-5-diphosphomethylpyrimidine → PPi + Thiamine phosphate  (cytosol)

4. ATP:thiamin-phosphate phosphotransferase, EC 2.7.4.16
   ATP + H+ + Thiamine phosphate → ADP + TPP  (cytosol)

5. ATP:thiamine diphosphotransferase, EC 2.7.6.2
   ATP + Thiamin ⇌ AMP + TPP + H+  (cytosol)
   Genes: HMPREF0351_12562

6. 1-Deoxy-D-xylulose-5-phosphate pyruvate-lyase (carboxylating), EC 2.2.1.7
   Pyruvate + H+ + Glyceraldehyde3-phosphate → CO2 + 1-deoxy-D-xylulose5-phosphate  (cytosol)
   Genes: HMPREF0351_11466

Subsystem: Thiamine metabolism